AGORA2 Salmonella enterica subsp enterica serovar Enteritidis str CDC 2010K 1444: Transport, periplasmatic (part 1 of 2)
Organism: Salmonella enterica subsp enterica serovar Enteritidis str CDC 2010K 1444
406 reactions.

- (S)-propane-1,2-diol [extracellular space] <=> (S)-propane-1,2-diol [periplasm]. (S)-propane-1,2-diol diffusion extracellular to periplasm, no gene assigned.
- (S)-propane-1,2-diol [periplasm] <=> (S)-propane-1,2-diol [cytosol]. S-Propane-1,2-diol facilitated transport, periplasmatic, no gene assigned.
- 1,5-Diaminopentane [extracellular space] <=> 1,5-Diaminopentane [periplasm]. 1,5-Diaminopentane diffusion extracellular to periplasm, no gene assigned.
- 1,5-Diaminopentane [cytosol] + H+ [periplasm] + L-lysine [periplasm] <=> 1,5-Diaminopentane [periplasm] + H+ [cytosol] + L-lysine [cytosol]. Lysine/Cadaverine antiporter, periplasmatic, no gene assigned.
- H+ [periplasm] + L-lysine [periplasm] <=> H+ [cytosol] + L-lysine [cytosol]. L-lysine reversible transport via proton symport, periplasmatic, no gene assigned.
- H+ [periplasm] + L-lysine [cytosol] => H+ [cytosol] + L-lysine [periplasm]. L-lysine transport out via proton antiport (cytoplasm to extracellular), periplasmatic, no gene assigned.
- L-lysine [extracellular space] <=> L-lysine [periplasm]. L-lysine diffusion extracellular to periplasm, no gene assigned.
- 1,5-Diaminopentane [cytosol] => 1,5-Diaminopentane [periplasm]. 1,5-Diaminopentane (cadaverine) export, periplasmatic, no gene assigned.
- 2-Dehydro-3-deoxy-D-gluconate [extracellular space] <=> 2-Dehydro-3-deoxy-D-gluconate [periplasm]. 2-Dehydro-3-deoxy-D-gluconate diffusion extracellular to periplasm, no gene assigned.
- 2-Dehydro-3-deoxy-D-gluconate [periplasm] + H+ [periplasm] <=> 2-Dehydro-3-deoxy-D-gluconate [cytosol] + H+ [cytosol]. 2-dehydro-3-deoxy-D-gluconate transport via proton symport, reversible, periplasmatic, no gene assigned.
- 2-Demethylmenaquinone 8 [extracellular space] <=> 2-Demethylmenaquinone 8 [periplasm]. 2-Demethylmenaquinone 8 diffusion extracellular to periplasm, no gene assigned.
- 2-Demethylmenaquinone 8 [periplasm] + ATP [cytosol] + H2O [cytosol] => 2-Demethylmenaquinone 8 [cytosol] + ADP [cytosol] + H+ [cytosol] + phosphate [cytosol]. 2-Demethylmenaquinone 8 uptake via ABC transporter, periplasmatic, no gene assigned.
- (3,4-dihydroxyphenyl)acetate [extracellular space] <=> (3,4-dihydroxyphenyl)acetate [periplasm]. (3,4-dihydroxyphenyl)acetate diffusion extracellular to periplasm, no gene assigned.
- (3,4-dihydroxyphenyl)acetate [periplasm] + H+ [periplasm] <=> (3,4-dihydroxyphenyl)acetate [cytosol] + H+ [cytosol]. (3,4-dihydroxyphenyl)acetate transport in via proton symport reversible, periplasmatic, no gene assigned.
- L-dopa [extracellular space] <=> L-dopa [periplasm]. L-dopa diffusion extracellular to periplasm, no gene assigned.
- L-dopa [periplasm] + Dopamine [cytosol] <=> L-dopa [cytosol] + Dopamine [periplasm]. L-Dopa/Dopamine antiport, periplasmatic, no gene assigned.
- Dopamine [extracellular space] <=> Dopamine [periplasm]. Dopamine diffusion extracellular to periplasm, no gene assigned.
- 3-Hydroxyphenylacetate [extracellular space] <=> 3-Hydroxyphenylacetate [periplasm]. 3-Hydroxyphenylacetate diffusion extracellular to periplasm, no gene assigned.
- 3-Hydroxyphenylacetate [periplasm] + H+ [periplasm] <=> 3-Hydroxyphenylacetate [cytosol] + H+ [cytosol]. 3-Hydroxyphenylacetate transport in via proton symport reversible, periplasmatic, no gene assigned.
- 4-Aminobutanoate [extracellular space] <=> 4-Aminobutanoate [periplasm]. 4-Aminobutanoate diffusion extracellular to periplasm, no gene assigned.
- 4-Aminobutanoate [periplasm] + H+ [periplasm] <=> 4-Aminobutanoate [cytosol] + H+ [cytosol]. Transport of 4-Aminobutyrate  via Proton Symport, Reversible, periplasmatic, no gene assigned.
- 5-Aminosalicylic Acid (Mesalamine) [extracellular space] <=> 5-Aminosalicylic Acid (Mesalamine) [periplasm]. 5-aminosalicylic acid (Mesalamine) diffusion extracellular to periplasm, no gene assigned.
- 5-Aminosalicylic Acid (Mesalamine) [periplasm] <=> 5-Aminosalicylic Acid (Mesalamine) [cytosol]. 5-aminosalicylic acid permease, periplasmatic, no gene assigned.
- 5-Fluorouracil [extracellular space] <=> 5-Fluorouracil [periplasm]. 5-Fluorouracil diffusion extracellular to periplasm, no gene assigned.
- 5-Fluorouracil [periplasm] <=> 5-Fluorouracil [cytosol]. 5-Fluorouracil transport via Faciliated Diffusion, periplasmatic, no gene assigned.
- 7-Aminoclonazepam [extracellular space] <=> 7-Aminoclonazepam [periplasm]. 7-Aminoclonazepam diffusion extracellular to periplasm, no gene assigned.
- N-Acetyl-5-Aminosalicylic Acid [cytosol] <=> N-Acetyl-5-Aminosalicylic Acid [periplasm]. N-Acetyl-5-Aminosalicylic Acid permease, periplasmatic, no gene assigned.
- N-Acetyl-5-Aminosalicylic Acid [extracellular space] <=> N-Acetyl-5-Aminosalicylic Acid [periplasm]. N-Acetyl-5-Aminosalicylic Acid diffusion extracellular to periplasm, no gene assigned.
- Acetaldehyde [extracellular space] <=> Acetaldehyde [periplasm]. acetaldehyde diffusion extracellular to periplasm, no gene assigned.
- Acetaldehyde [periplasm] <=> Acetaldehyde [cytosol]. Acetaldehyde Reversible Transport, periplasmatic, no gene assigned.
- N-acetyl-D-glucosamine [extracellular space] <=> N-acetyl-D-glucosamine [periplasm]. N-acetyl-D-glucosamine diffusion extracellular to periplasm, no gene assigned.
- N-acetyl-D-glucosamine [periplasm] + H+ [periplasm] => N-acetyl-D-glucosamine [cytosol] + H+ [cytosol]. N-acetylglucosamine transport via proton symport irreversible, periplasmatic, no gene assigned.
- N-acetyl-D-glucosamine [periplasm] + Phosphoenolpyruvate [cytosol] => N-acetyl-D-glucosamine 6-phosphate(2-) [cytosol] + Pyruvate [cytosol]. N-Acetyl-D-glucosamine transport via PEP:Pyr PTS, periplasmatic, no gene assigned.
- H+ [periplasm] + Pyruvate [periplasm] <=> H+ [cytosol] + Pyruvate [cytosol]. Transport of Pyruvate Reversible via Proton Symport, periplasmatic, no gene assigned.
- N-Acetylisoniazid [cytosol] <=> N-Acetylisoniazid [periplasm]. N-Acetylisoniazid permease, periplasmatic, no gene assigned.
- N-Acetylisoniazid [extracellular space] <=> N-Acetylisoniazid [periplasm]. N-Acetylisoniazid diffusion extracellular to periplasm, no gene assigned.
- N-acetylneuraminate [extracellular space] <=> N-acetylneuraminate [periplasm]. N-acetylneuraminate diffusion extracellular to periplasm, no gene assigned.
- N-acetylneuraminate [periplasm] + ATP [cytosol] + H2O [cytosol] => N-acetylneuraminate [cytosol] + ADP [cytosol] + H+ [cytosol] + phosphate [cytosol]. N-acetylneuraminic acid uptake via ABC transporter, periplasmatic, no gene assigned.
- Acetate [extracellular space] <=> Acetate [periplasm]. acetate diffusion extracellular to periplasm, no gene assigned.
- Acetate [periplasm] <=> Acetate [cytosol]. acetate transporter, periplasmatic, no gene assigned.
- Adenine [extracellular space] <=> Adenine [periplasm]. Adenine diffusion extracellular to periplasm, no gene assigned.
- Adenosylcobalamin [extracellular space] <=> Adenosylcobalamin [periplasm]. Adenosylcobalamin diffusion extracellular to periplasm, no gene assigned.
- Adenosylcobalamin [periplasm] + ATP [cytosol] + H2O [cytosol] => Adenosylcobalamin [cytosol] + ADP [cytosol] + H+ [cytosol] + phosphate [cytosol]. Adenosylcobalamin transport via ABC system, periplasmatic, no gene assigned.
- Adenosylcobalamin [cytosol] => Adenosylcobalamin [periplasm]. Release of B12 by SIMPle Diffusion, periplasmatic, no gene assigned.
- 2-Oxoglutarate [extracellular space] <=> 2-Oxoglutarate [periplasm]. 2-Oxoglutarate diffusion extracellular to periplasm, no gene assigned.
- 2-Oxoglutarate [periplasm] + H+ [periplasm] <=> 2-Oxoglutarate [cytosol] + H+ [cytosol]. 2-oxoglutarate reversible transport via symport, periplasmatic, no gene assigned.
- L-alanyl-L-aspartate [extracellular space] <=> L-alanyl-L-aspartate [periplasm]. L-alanyl-L-aspartate diffusion extracellular to periplasm, no gene assigned.
- L-alanyl-L-aspartate [periplasm] + ATP [cytosol] + H2O [cytosol] => ADP [cytosol] + L-alanyl-L-aspartate [cytosol] + H+ [cytosol] + phosphate [cytosol]. L-alanyl-L-aspartate transport via ABC system, periplasmatic, no gene assigned.
- L-alanyl-L-glutamine [extracellular space] <=> L-alanyl-L-glutamine [periplasm]. L-alanyl-L-glutamine diffusion extracellular to periplasm, no gene assigned.
- L-alanyl-L-glutamine [periplasm] + ATP [cytosol] + H2O [cytosol] => ADP [cytosol] + L-alanyl-L-glutamine [cytosol] + H+ [cytosol] + phosphate [cytosol]. L-alanyl-L-glutamine transport via ABC system, periplasmatic, no gene assigned.
- L-alanyl-L-glutamate [extracellular space] <=> L-alanyl-L-glutamate [periplasm]. L-alanyl-L-glutamate diffusion extracellular to periplasm, no gene assigned.
- L-alanyl-L-glutamate [periplasm] + ATP [cytosol] + H2O [cytosol] => ADP [cytosol] + L-alanyl-L-glutamate [cytosol] + H+ [cytosol] + phosphate [cytosol]. L-alanyl-L-glutamate transport via ABC system, periplasmatic, no gene assigned.
- L-alanylglycine [extracellular space] <=> L-alanylglycine [periplasm]. L-alanylglycine diffusion extracellular to periplasm, no gene assigned.
- L-alanylglycine [periplasm] + ATP [cytosol] + H2O [cytosol] => ADP [cytosol] + L-alanylglycine [cytosol] + H+ [cytosol] + phosphate [cytosol]. L-alanylglycine transport via ABC system, periplasmatic, no gene assigned.
- L-alanyl-L-histidine [extracellular space] <=> L-alanyl-L-histidine [periplasm]. L-alanyl-L-histidine diffusion extracellular to periplasm, no gene assigned.
- L-alanyl-L-histidine [periplasm] + ATP [cytosol] + H2O [cytosol] => ADP [cytosol] + L-alanyl-L-histidine [cytosol] + H+ [cytosol] + phosphate [cytosol]. L-alanyl-L-histidine transport via ABC system, periplasmatic, no gene assigned.
- L-alanyl-L-leucine [extracellular space] <=> L-alanyl-L-leucine [periplasm]. L-alanyl-L-leucine diffusion extracellular to periplasm, no gene assigned.
- L-alanyl-L-leucine [periplasm] + ATP [cytosol] + H2O [cytosol] => ADP [cytosol] + L-alanyl-L-leucine [cytosol] + H+ [cytosol] + phosphate [cytosol]. L-alanyl-L-leucine transport via ABC system, periplasmatic, no gene assigned.
- L-alanyl-L-threonine [extracellular space] <=> L-alanyl-L-threonine [periplasm]. L-alanyl-L-threonine diffusion extracellular to periplasm, no gene assigned.
- L-alanyl-L-threonine [periplasm] + ATP [cytosol] + H2O [cytosol] => ADP [cytosol] + L-alanyl-L-threonine [cytosol] + H+ [cytosol] + phosphate [cytosol]. L-alanyl-L-threonine transport via ABC system, periplasmatic, no gene assigned.
- D-alanine [extracellular space] <=> D-alanine [periplasm]. D-alanine diffusion extracellular to periplasm, no gene assigned.
- D-alanine [periplasm] + H+ [periplasm] <=> D-alanine [cytosol] + H+ [cytosol]. D-Alanine Transport via Proton Symport, periplasmatic, no gene assigned.
- L-alanine [extracellular space] <=> L-alanine [periplasm]. L-alanine diffusion extracellular to periplasm, no gene assigned.
- L-alanine [periplasm] <=> L-alanine [cytosol]. Transport of Alanine via Pat4, periplasmatic, no gene assigned.
- L-alanine [periplasm] + H+ [periplasm] => L-alanine [cytosol] + H+ [cytosol]. L-alanine transport in via proton symport, periplasmatic, no gene assigned.
- Allantoin [extracellular space] <=> Allantoin [periplasm]. Allantoin diffusion extracellular to periplasm, no gene assigned.
- Allantoin [periplasm] + H+ [periplasm] <=> Allantoin [cytosol] + H+ [cytosol]. Allatoin transport in via proton symport, periplasmatic, no gene assigned.
- 7-Amino Nitrozepam [extracellular space] <=> 7-Amino Nitrozepam [periplasm]. 7-Amino Nitrozepam diffusion extracellular to periplasm, no gene assigned.
- L-arabinose [extracellular space] <=> L-arabinose [periplasm]. L-arabinose diffusion extracellular to periplasm, no gene assigned.
- L-arabinose [periplasm] + ATP [cytosol] + H2O [cytosol] => ADP [cytosol] + L-arabinose [cytosol] + H+ [cytosol] + phosphate [cytosol]. L-arabinose transport via ABC system, periplasmatic (EC 3.6.3.17), no gene assigned.
- Arbutin [extracellular space] <=> Arbutin [periplasm]. Arbutin diffusion extracellular to periplasm, no gene assigned.
- Arbutin [periplasm] + Phosphoenolpyruvate [cytosol] => Arbutin 6-phosphate [cytosol] + Pyruvate [cytosol]. arbutin transport via PEP:Pyr PTS, periplasmatic, no gene assigned.
- L-arginine [extracellular space] <=> L-arginine [periplasm]. L-arginine diffusion extracellular to periplasm, no gene assigned.
- L-arginine [periplasm] + Ornithine [cytosol] <=> L-arginine [cytosol] + Ornithine [periplasm]. Y+Lat2 Utilized Transport, periplasmatic, no gene assigned.
- ATP [cytosol] + H2O [cytosol] + Ornithine [periplasm] => ADP [cytosol] + H+ [cytosol] + Ornithine [cytosol] + phosphate [cytosol]. ornithine transport via ABC system, periplasmatic (EC 3.6.3.21), no gene assigned.
- H+ [periplasm] + Ornithine [periplasm] <=> H+ [cytosol] + Ornithine [cytosol]. orntithine reversible transport in via proton symport, periplasmatic, no gene assigned.
- Ornithine [cytosol] + Putrescine [periplasm] <=> Ornithine [periplasm] + Putrescine [cytosol]. putrescine/ornithine antiporter, periplasmatic, no gene assigned.
- Ornithine [extracellular space] <=> Ornithine [periplasm]. Ornithine diffusion extracellular to periplasm, no gene assigned.
- L-aspartate [extracellular space] <=> L-aspartate [periplasm]. L-aspartate diffusion extracellular to periplasm, no gene assigned.
- L-aspartate [periplasm] + ATP [cytosol] + H2O [cytosol] => ADP [cytosol] + L-aspartate [cytosol] + H+ [cytosol] + phosphate [cytosol]. L-aspartate transport via ABC system, periplasmatic (EC 3.6.3.21), no gene assigned.
- L-aspartate [periplasm] + 2 H+ [periplasm] => L-aspartate [cytosol] + 2 H+ [cytosol]. Aspartate transport via proton symport (2 H) irreversible, periplasmatic, no gene assigned.
- L-aspartate [periplasm] + 3 H+ [periplasm] => L-aspartate [cytosol] + 3 H+ [cytosol]. L-asparate transport via proton symport (3 H), periplasmatic, no gene assigned.
- (R)-3-hydroxybutyrate [extracellular space] <=> (R)-3-hydroxybutyrate [periplasm]. (R)-3-hydroxybutyrate diffusion extracellular to periplasm, no gene assigned.
- (R)-3-hydroxybutyrate [periplasm] <=> (R)-3-hydroxybutyrate [cytosol]. Transport of (R)-3-hydroxybutanoate [extraorganism-cytosol](passive), periplasmatic, no gene assigned.
- Benzamide [periplasm] + H+ [periplasm] <=> Benzamide [cytosol] + H+ [cytosol]. Benzamide transport via proton symport, periplasm, no gene assigned.
- benzoate [cytosol] => benzoate [periplasm]. beta-glucuronidase reaction product export Benzoate, periplasmatic, no gene assigned.
- benzoate [extracellular space] <=> benzoate [periplasm]. benzoate diffusion extracellular to periplasm, no gene assigned.
- calcium(2+) [extracellular space] <=> calcium(2+) [periplasm]. calcium(2+) diffusion extracellular to periplasm (EC 3.6.3.8), no gene assigned.
- calcium(2+) [periplasm] + H+ [cytosol] => calcium(2+) [cytosol] + H+ [periplasm]. Calcium transport via proton antiport, irreversible, periplasmatic, no gene assigned.
- Cob(I)alamin [extracellular space] <=> Cob(I)alamin [periplasm]. Cob(I)alamin diffusion extracellular to periplasm, no gene assigned.
- ATP [cytosol] + Cob(I)alamin [periplasm] + H2O [cytosol] => ADP [cytosol] + Cob(I)alamin [cytosol] + H+ [cytosol] + phosphate [cytosol]. Cob(1)alamin transport via ABC system, periplasmatic (EC 3.6.3.33), no gene assigned.
- Cob(I)alamin [cytosol] => Cob(I)alamin [periplasm]. Cobalamin secretion, periplasmatic, no gene assigned.
- Cob(II)alamin [extracellular space] <=> Cob(II)alamin [periplasm]. Cob(II)alamin diffusion extracellular to periplasm, no gene assigned.
- ATP [cytosol] + Cob(II)alamin [periplasm] + H2O [cytosol] => ADP [cytosol] + Cob(II)alamin [cytosol] + H+ [cytosol] + phosphate [cytosol]. Cob(II)alamin transport via ABC system, periplasmatic, no gene assigned.
- ATP [cytosol] + Cadmium [cytosol] + H2O [cytosol] => ADP [cytosol] + Cadmium [periplasm] + H+ [cytosol] + phosphate [cytosol]. cadmium transport out via ABC system, periplasmatic, no gene assigned.
- Cadmium [extracellular space] <=> Cadmium [periplasm]. Cadmium diffusion extracellular to periplasm, no gene assigned.
- L-cysteinylglycine [extracellular space] <=> L-cysteinylglycine [periplasm]. L-cysteinylglycine diffusion extracellular to periplasm, no gene assigned.
- ATP [cytosol] + L-cysteinylglycine [periplasm] + H2O [cytosol] => ADP [cytosol] + L-cysteinylglycine [cytosol] + H+ [cytosol] + phosphate [cytosol]. L-cysteinylglycine transport via ABC system, periplasmatic, no gene assigned.
- Chloramphenicol [extracellular space] <=> Chloramphenicol [periplasm]. Chloramphenicol diffusion extracellular to periplasm, no gene assigned.
- Citrate [extracellular space] <=> Citrate [periplasm]. Citrate diffusion extracellular to periplasm, no gene assigned.
- Citrate [periplasm] + H+ [periplasm] => Citrate [cytosol] + H+ [cytosol]. citrate transport in via proton symport, periplasmatic, no gene assigned.
- Citrate [periplasm] + Succinate [cytosol] <=> Citrate [cytosol] + Succinate [periplasm]. Citrate transport via succinate antiport, periplasmatic, no gene assigned.
- 2 H+ [periplasm] + Succinate [periplasm] => 2 H+ [cytosol] + Succinate [cytosol]. succinate transport via proton symport (2 H), periplasmatic, no gene assigned.
- Succinate [cytosol] <=> Succinate [periplasm]. Succinate transport via diffusion, periplasmatic, no gene assigned.
- 3 H+ [periplasm] + Succinate [periplasm] => 3 H+ [cytosol] + Succinate [cytosol]. Succintate transport via proton symport (3 H), periplasmatic, no gene assigned.
- Succinate [extracellular space] <=> Succinate [periplasm]. Succinate diffusion extracellular to periplasm, no gene assigned.
- Chloride [extracellular space] <=> Chloride [periplasm]. Chloride diffusion extracellular to periplasm, no gene assigned.
- Chloride [periplasm] <=> Chloride [cytosol]. Major Facilitator(MFS) TCDB:2.A.1.14.6, periplasmatic, no gene assigned.
- CO2 [extracellular space] <=> CO2 [periplasm]. carbon dioxide diffusion extracellular to periplasm, no gene assigned.
- CO2 [periplasm] <=> CO2 [cytosol]. CO2 Transporter via Diffusion, periplasmatic, no gene assigned.
- Co2+ [extracellular space] <=> Co2+ [periplasm]. Co2+ diffusion extracellular to periplasm, no gene assigned.
- Co2+ [cytosol] <=> Co2+ [periplasm]. cobalt transport in/out via permease (no H+), periplasmatic, no gene assigned.
- L-Carnitine [extracellular space] <=> L-Carnitine [periplasm]. L-Carnitine diffusion extracellular to periplasm, no gene assigned.
- L-Carnitine [periplasm] + gamma-butyrobetaine [cytosol] <=> L-Carnitine [cytosol] + gamma-butyrobetaine [periplasm]. Carnitine/butyrobetaine antiporter, periplasmatic, no gene assigned.
- gamma-butyrobetaine [extracellular space] <=> gamma-butyrobetaine [periplasm]. gamma-butyrobetaine diffusion extracellular to periplasm, no gene assigned.
- cytosine [extracellular space] <=> cytosine [periplasm]. cytosine diffusion extracellular to periplasm, no gene assigned.
- cytosine [periplasm] + H+ [periplasm] => cytosine [cytosol] + H+ [cytosol]. cytosine transport in via proton symport, periplasmatic, no gene assigned.
- crotonobetaine [extracellular space] <=> crotonobetaine [periplasm]. crotonobetaine diffusion extracellular to periplasm, no gene assigned.
- crotonobetaine [cytosol] => crotonobetaine [periplasm]. Crotonobetaine transport, periplasmatic, no gene assigned.
- Cu2+ [extracellular space] <=> Cu2+ [periplasm]. Cu2+ diffusion extracellular to periplasm, no gene assigned.
- ATP [cytosol] + Cu2+ [periplasm] + H2O [cytosol] => ADP [cytosol] + Cu2+ [cytosol] + H+ [cytosol] + phosphate [cytosol]. Copper transport via ABC system, periplasmatic, no gene assigned.
- ATP [cytosol] + Cu2+ [cytosol] + H2O [cytosol] => ADP [cytosol] + Cu2+ [periplasm] + H+ [cytosol] + phosphate [cytosol]. Copper export via ATPase, periplasmatic, no gene assigned.
- L-cysteine [extracellular space] <=> L-cysteine [periplasm]. L-cysteine diffusion extracellular to periplasm, no gene assigned.
- L-cysteine [periplasm] + H+ [periplasm] <=> L-cysteine [cytosol] + H+ [cytosol]. L-cysteine reversible transport via proton symport, periplasmatic, no gene assigned.
- Clonazepam [extracellular space] <=> Clonazepam [periplasm]. Clonazepam diffusion extracellular to periplasm, no gene assigned.
- Gemcitabine [extracellular space] <=> Gemcitabine [periplasm]. Gemcitabine diffusion extracellular to periplasm, no gene assigned.
- Gemcitabine + H2O + H+ => 2,2-Difluorodeoxyuridine + Ammonium in the periplasm. Cytidine Deaminase (Gemcitabine), periplasmatic, no gene assigned.
- 2,2-Difluorodeoxyuridine [extracellular space] <=> 2,2-Difluorodeoxyuridine [periplasm]. 2,2-Difluorodeoxyuridine diffusion extracellular to periplasm, no gene assigned.
- Dimethyl sulfoxide [extracellular space] <=> Dimethyl sulfoxide [periplasm]. Dimethyl sulfoxide diffusion extracellular to periplasm, no gene assigned.
- Dimethyl sulfide [extracellular space] <=> Dimethyl sulfide [periplasm]. Dimethyl sulfide diffusion extracellular to periplasm, no gene assigned.
- 2-deoxy-D-ribose [extracellular space] <=> 2-deoxy-D-ribose [periplasm]. 2-deoxy-D-ribose diffusion extracellular to periplasm, no gene assigned.
- ATP [cytosol] + 2-deoxy-D-ribose [periplasm] + H2O [cytosol] => ADP [cytosol] + 2-deoxy-D-ribose [cytosol] + H+ [cytosol] + phosphate [cytosol]. Deoxyribose transport via ABC system, periplasmatic, no gene assigned.
- Ethanolamine [extracellular space] <=> Ethanolamine [periplasm]. etha[c] diffusion extracellular to periplasm, no gene assigned.
- Ethanolamine [periplasm] + H+ [periplasm] => Ethanolamine [cytosol] + H+ [cytosol]. Ethanolamine transport in via proton symport, periplasmatic, no gene assigned.
- Ethanol [extracellular space] <=> Ethanol [periplasm]. ethanol diffusion extracellular to periplasm, no gene assigned.
- Ethanol [periplasm] + H+ [periplasm] <=> Ethanol [cytosol] + H+ [cytosol]. ethanol reversible transport via proton symport, periplasmatic, no gene assigned.
- 5-Fluorocytosine [extracellular space] <=> 5-Fluorocytosine [periplasm]. 5-Fluorocytosine diffusion extracellular to periplasm, no gene assigned.
- 5-Fluorocytosine [periplasm] <=> 5-Fluorocytosine [cytosol]. 5-fluorocytosine transport via Faciliated Diffusion, periplasmatic, no gene assigned.
- Fe2+ [extracellular space] <=> Fe2+ [periplasm]. Fe2+ diffusion extracellular to periplasm, no gene assigned.
- ATP [cytosol] + Fe2+ [periplasm] + H2O [cytosol] => ADP [cytosol] + Fe2+ [cytosol] + H+ [cytosol] + phosphate [cytosol]. iron (II) transport via ABC system, periplasmatic, no gene assigned.
- Fe3+ [extracellular space] <=> Fe3+ [periplasm]. Fe3+ diffusion extracellular to periplasm, no gene assigned.
- ATP [cytosol] + Fe3+ [periplasm] + H2O [cytosol] => ADP [cytosol] + Fe3+ [cytosol] + H+ [cytosol] + phosphate [cytosol]. iron (III) transport via ABC system, periplasmatic (EC 3.6.3.30), no gene assigned.
- Ferrichrome [extracellular space] <=> Ferrichrome [periplasm]. Ferrichrome diffusion extracellular to periplasm, no gene assigned.
- ATP [cytosol] + Ferrichrome [periplasm] + H2O [cytosol] => ADP [cytosol] + Ferrichrome [cytosol] + H+ [cytosol] + phosphate [cytosol]. Ferrichrome transport via ABC module, periplasmatic (EC 3.6.3.34), no gene assigned.
- Formate [extracellular space] <=> Formate [periplasm]. Formate diffusion extracellular to periplasm, no gene assigned.
- Formate [periplasm] + H+ [periplasm] <=> Formate [cytosol] + H+ [cytosol]. formate transport in via proton symport, periplasmatic, no gene assigned.
- D-Fructose [extracellular space] <=> D-Fructose [periplasm]. D-Fructose diffusion extracellular to periplasm, no gene assigned.
- D-Fructose [periplasm] + Phosphoenolpyruvate [cytosol] => D-Fructose 1-phosphate [cytosol] + Pyruvate [cytosol]. D-fructose transport via PEP:Pyr PTS, periplasmatic, no gene assigned.
- L-Fucose 1-phosphate [extracellular space] <=> L-Fucose 1-phosphate [periplasm]. L-Fucose 1-phosphate diffusion extracellular to periplasm, no gene assigned.
- L-Fucose 1-phosphate [periplasm] + 2 phosphate [cytosol] <=> L-Fucose 1-phosphate [cytosol] + 2 phosphate [periplasm]. Fucose 1-phosphate transport via phosphate antiport, periplasmatic, no gene assigned.
- L-fucose [extracellular space] <=> L-fucose [periplasm]. L-fucose diffusion extracellular to periplasm, no gene assigned.
- 2 L-fucose [periplasm] + H+ [periplasm] <=> 2 L-fucose [cytosol] + H+ [cytosol]. L-fucose transport via proton symport (2 per proton), periplasmatic, no gene assigned.
- Fumarate [extracellular space] <=> Fumarate [periplasm]. Fumarate diffusion extracellular to periplasm, no gene assigned.
- Fumarate [periplasm] + 2 H+ [periplasm] => Fumarate [cytosol] + 2 H+ [cytosol]. Fumarate transport via proton symport (2 H), periplasmatic, no gene assigned.
- Fumarate [periplasm] + H+ [periplasm] <=> Fumarate [cytosol] + H+ [cytosol]. fumarate reversible transport via symport, periplasmatic, no gene assigned.
- D-Glucose 6-phosphate [extracellular space] <=> D-Glucose 6-phosphate [periplasm]. D-Glucose 6-phosphate diffusion extracellular to periplasm, no gene assigned.
- D-Glucose 6-phosphate [periplasm] + 2 phosphate [cytosol] => D-Glucose 6-phosphate [cytosol] + 2 phosphate [periplasm]. Glucose-6-phosphate transport via phosphate antiport, periplasmatic, no gene assigned.
- D-Galactonate [extracellular space] <=> D-Galactonate [periplasm]. D-Galactonate diffusion extracellular to periplasm, no gene assigned.
- D-Galactonate [periplasm] + H+ [periplasm] <=> D-Galactonate [cytosol] + H+ [cytosol]. D-galactonate transport via proton symport, reversible, periplasmatic, no gene assigned.
- D-Galactarate [extracellular space] <=> D-Galactarate [periplasm]. D-Galactarate diffusion extracellular to periplasm, no gene assigned.
- D-Galactarate [periplasm] + H+ [periplasm] <=> D-Galactarate [cytosol] + H+ [cytosol]. galactarate transport in via proton symport, periplasmatic, no gene assigned.
- galactitol [extracellular space] <=> galactitol [periplasm]. galactitol diffusion extracellular to periplasm, no gene assigned.
- galactitol [periplasm] + Phosphoenolpyruvate [cytosol] => Galactitol 1-phosphate [cytosol] + Pyruvate [cytosol]. Galactitol transport via PEP:Pyr PTS, periplasmatic, no gene assigned.
- D-Galacturonate [cytosol] + H+ [cytosol] <=> D-Galacturonate [periplasm] + H+ [periplasm]. galacturonate transport in via proton symport, periplasmatic, no gene assigned.
- D-Galacturonate [extracellular space] <=> D-Galacturonate [periplasm]. D-Galacturonate diffusion extracellular to periplasm, no gene assigned.
- D-Galactose [extracellular space] <=> D-Galactose [periplasm]. D-Galactose diffusion extracellular to periplasm, no gene assigned.
- ATP [cytosol] + D-Galactose [periplasm] + H2O [cytosol] => ADP [cytosol] + D-Galactose [cytosol] + H+ [cytosol] + phosphate [cytosol]. D-galactose transport via ABC system, periplasmatic (EC 3.6.3.17), no gene assigned.
- D-Galactose [periplasm] + 2 H+ [periplasm] <=> D-Galactose [cytosol] + 2 H+ [cytosol]. D-Galactose Transport via Proton Symport, periplasmatic, no gene assigned.
- D-Glucosamine [extracellular space] <=> D-Glucosamine [periplasm]. D-Glucosamine diffusion extracellular to periplasm, no gene assigned.
- D-Glucosamine [periplasm] + Phosphoenolpyruvate [cytosol] => D-Glucosamine 6-phosphate [cytosol] + Pyruvate [cytosol]. D-glucosamine transport via PEP:Pyr PTS, periplasmatic, no gene assigned.
- D-Glucosamine [periplasm] + H+ [periplasm] <=> D-Glucosamine [cytosol] + H+ [cytosol]. glucosamine transport (proton symport), periplasmatic, no gene assigned.
- gamma-butyrobetaine [cytosol] => gamma-butyrobetaine [periplasm]. gamma-butyrobetaine transport, periplasmatic, no gene assigned.
- glycolaldehyde [extracellular space] <=> glycolaldehyde [periplasm]. glycolaldehyde diffusion extracellular to periplasm, no gene assigned.
- glycolaldehyde [periplasm] <=> glycolaldehyde [cytosol]. Glycoaldehydye reversible transport, periplasmatic, no gene assigned.
- D-gluconate [extracellular space] <=> D-gluconate [periplasm]. D-gluconate diffusion extracellular to periplasm, no gene assigned.
- D-gluconate [periplasm] + H+ [periplasm] <=> D-gluconate [cytosol] + H+ [cytosol]. D-gluconate transport via proton symport, reversible, periplasmatic, no gene assigned.
- D-glucarate(2-) [extracellular space] <=> D-glucarate(2-) [periplasm]. D-glucarate(2-) diffusion extracellular to periplasm, no gene assigned.
- D-glucarate(2-) [periplasm] + H+ [periplasm] <=> D-glucarate(2-) [cytosol] + H+ [cytosol]. glucarate transport in via proton symport, periplasmatic, no gene assigned.
- D-glucuronate [extracellular space] <=> D-glucuronate [periplasm]. D-glucuronate diffusion extracellular to periplasm, no gene assigned.
- D-glucuronate [periplasm] + H+ [periplasm] <=> D-glucuronate [cytosol] + H+ [cytosol]. glucuronate transport in via proton symport, periplasmatic, no gene assigned.
- D-glucose [extracellular space] <=> D-glucose [periplasm]. D-glucose diffusion extracellular to periplasm, no gene assigned.
- ATP [cytosol] + D-glucose [periplasm] + H2O [cytosol] => ADP [cytosol] + D-glucose [cytosol] + H+ [cytosol] + phosphate [cytosol]. D-glucose transport via ABC system, periplasmatic (EC 3.6.3.17), no gene assigned.
- D-glucose [periplasm] + Phosphoenolpyruvate [cytosol] => D-Glucose 6-phosphate [cytosol] + Pyruvate [cytosol]. D-glucose transport via PEP:Pyr PTS, periplasmatic, no gene assigned.
- D-glucose [periplasm] + H+ [periplasm] => D-glucose [cytosol] + H+ [cytosol]. D-glucose transport in via proton symport, periplasmatic, no gene assigned.
- L-glutamine [extracellular space] <=> L-glutamine [periplasm]. L-glutamine diffusion extracellular to periplasm, no gene assigned.
- ATP [cytosol] + L-glutamine [periplasm] + H2O [cytosol] => ADP [cytosol] + L-glutamine [cytosol] + H+ [cytosol] + phosphate [cytosol]. L-glutamine transport via ABC system, periplasmatic (EC 3.6.3.21), no gene assigned.
- L-glutamate [extracellular space] <=> L-glutamate [periplasm]. L-glutamate diffusion extracellular to periplasm, no gene assigned.
- ATP [cytosol] + L-glutamate [periplasm] + H2O [cytosol] => ADP [cytosol] + L-glutamate [cytosol] + H+ [cytosol] + phosphate [cytosol]. L-glutamate transport via ABC system, periplasmatic (EC 3.6.3.21), no gene assigned.
- L-glutamate [periplasm] + H+ [periplasm] <=> L-glutamate [cytosol] + H+ [cytosol]. L-glutamate transport via proton symport, reversible, periplasmatic, no gene assigned.
- L-glutamate [periplasm] + Sodium [periplasm] => L-glutamate [cytosol] + Sodium [cytosol]. Major Facilitator (Mfs) Tcdb:2.A.18.6.3, periplasmatic, no gene assigned.
- Glycyl-L-asparagine [extracellular space] <=> Glycyl-L-asparagine [periplasm]. Glycyl-L-asparagine diffusion extracellular to periplasm, no gene assigned.
- ATP [cytosol] + Glycyl-L-asparagine [periplasm] + H2O [cytosol] => ADP [cytosol] + Glycyl-L-asparagine [cytosol] + H+ [cytosol] + phosphate [cytosol]. Glycyl-L-asparagine transport via ABC system, periplasmatic, no gene assigned.
- Glycyl-L-aspartate [extracellular space] <=> Glycyl-L-aspartate [periplasm]. Glycyl-L-aspartate diffusion extracellular to periplasm, no gene assigned.
- ATP [cytosol] + Glycyl-L-aspartate [periplasm] + H2O [cytosol] => ADP [cytosol] + Glycyl-L-aspartate [cytosol] + H+ [cytosol] + phosphate [cytosol]. Glycyl-L-aspartate transport via ABC system, periplasmatic, no gene assigned.
- glycine betaine [extracellular space] <=> glycine betaine [periplasm]. glycine betaine diffusion extracellular to periplasm, no gene assigned.
- ATP [cytosol] + glycine betaine [periplasm] + H2O [cytosol] => ADP [cytosol] + glycine betaine [cytosol] + H+ [cytosol] + phosphate [cytosol]. Glycine betaine transport via ABC system, periplasmatic, no gene assigned.
- Glycerol 3-phosphate [extracellular space] <=> Glycerol 3-phosphate [periplasm]. Glycerol 3-phosphate diffusion extracellular to periplasm, no gene assigned.
- ATP [cytosol] + Glycerol 3-phosphate [periplasm] + H2O [cytosol] => ADP [cytosol] + Glycerol 3-phosphate [cytosol] + H+ [cytosol] + phosphate [cytosol]. sn-Glycerol 3-phosphate transport via ABC system, periplasmatic (EC 3.6.3.20), no gene assigned.
- Glycerol 3-phosphate [periplasm] + H+ [periplasm] => Glycerol 3-phosphate [cytosol] + H+ [cytosol]. glycerol-3-phosphate transport in via proton symport irreversible, periplasmatic, no gene assigned.